Inositol phosphate metabolism in Parageobacillus toebii
Subsystem of Parageobacillus_toebii_MAG_03_testmultiplegenomes (TheMEMOLab/SalmonMicrobialGenomeAtlas_SMGA), a genome-scale metabolic model of Parageobacillus toebii. It holds 3 reactions and 1 gene.

1. Myo-Inositol 1-Phosphatase (MI1PP), EC 3.1.3.25
   H2O + 1D-myo-inositol 1-phosphate(2-) -> myo-inositol + phosphate  (cytosol)
   Genes: Parageobacillus_toebii_MAG_03__testmultiplegenomes.RAST.CDS.699

2. Myo-Inositol 3-Phosphatase (MI3PP), EC 3.1.3.25
   H2O + 1D-myo-inositol 3-phosphate(2-) -> myo-inositol + phosphate  (cytosol)
   Genes: Parageobacillus_toebii_MAG_03__testmultiplegenomes.RAST.CDS.699

3. Myo-Inositol 4-Phosphatase (MI4PP), EC 3.1.3.25
   H2O + 1D-myo-inositol 4-phosphate(2-) -> myo-inositol + phosphate  (cytosol)
   Genes: Parageobacillus_toebii_MAG_03__testmultiplegenomes.RAST.CDS.699